A KEGG organism pathway
Organism: Pseudomonas lalucatii (Prokaryotes > Bacteria > other Gammaproteobacteria > Pseudomonas)
Projected from a reference pathway through KEGG orthologs, so not all of it need apply to this organism.
Only part of this genome's gene assignments is listed here.

Reaction sequence 1 (genes listed for only part of it):
1. L-Aspartate => 4-Phospho-L-aspartate. Reaction R00480.
2. 4-Phospho-L-aspartate => L-Aspartate 4-semialdehyde. Reaction R02291.
3. L-Aspartate 4-semialdehyde => (2S,4S)-4-Hydroxy-2,3,4,5-tetrahydrodipicolinate. L-Aspartate 4-semialdehyde + Pyruvate <=> (2S,4S)-4-Hydroxy-2,3,4,5-tetrahydrodipicolinate + H2O (R10147, EC 4.3.3.7). Catalysed by 4-hydroxy-tetrahydrodipicolinate synthase: I0D68_15600.
4. (2S,4S)-4-Hydroxy-2,3,4,5-tetrahydrodipicolinate => 2,3,4,5-Tetrahydrodipicolinate. 2,3,4,5-Tetrahydrodipicolinate + NAD+ + H2O <=> (2S,4S)-4-Hydroxy-2,3,4,5-tetrahydrodipicolinate + NADH + H+ (R04198, EC 1.17.1.8). Catalysed by 4-hydroxy-tetrahydrodipicolinate reductase: dapB (I0D68_05975). Alternatively: 2,3,4,5-Tetrahydrodipicolinate + NADP+ + H2O <=> (2S,4S)-4-Hydroxy-2,3,4,5-tetrahydrodipicolinate + NADPH + H+ (R04199, EC 1.17.1.8). Catalysed by 4-hydroxy-tetrahydrodipicolinate reductase: dapB.
5. 2,3,4,5-Tetrahydrodipicolinate => N-Succinyl-2-L-amino-6-oxoheptanedioate. Reaction R04365.
6. N-Succinyl-2-L-amino-6-oxoheptanedioate => N-Succinyl-LL-2,6-diaminoheptanedioate. N-Succinyl-LL-2,6-diaminoheptanedioate + 2-Oxoglutarate <=> N-Succinyl-2-L-amino-6-oxoheptanedioate + L-Glutamate (R04475, EC 2.6.1.17). Catalysed by N-succinyldiaminopimelate aminotransferase: dapC (I0D68_15840).
7. N-Succinyl-LL-2,6-diaminoheptanedioate => LL-2,6-Diaminoheptanedioate. N-Succinyl-LL-2,6-diaminoheptanedioate + H2O <=> Succinate + LL-2,6-Diaminoheptanedioate (R02734, EC 3.5.1.18). Catalysed by succinyl-diaminopimelate desuccinylase: dapE (I0D68_15805).
8. LL-2,6-Diaminoheptanedioate => meso-2,6-Diaminoheptanedioate. Reaction R02735.
9. meso-2,6-Diaminoheptanedioate => L-Lysine. meso-2,6-Diaminoheptanedioate <=> L-Lysine + CO2 (R00451, EC 4.1.1.20). Catalysed by diaminopimelate decarboxylase: lysA (I0D68_08425).

Reaction sequence 2 (genes listed for only part of it):
1. 5-Phospho-alpha-D-ribose 1-diphosphate => 1-(5-Phospho-D-ribosyl)-ATP. 1-(5-Phospho-D-ribosyl)-ATP + Diphosphate <=> ATP + 5-Phospho-alpha-D-ribose 1-diphosphate (R01071, EC 2.4.2.17). Catalysed by ATP phosphoribosyltransferase: I0D68_13915.
2. 1-(5-Phospho-D-ribosyl)-ATP => Phosphoribosyl-AMP. Reaction R04035.
3. Phosphoribosyl-AMP => 5-(5-Phospho-D-ribosylaminoformimino)-1-(5-phosphoribosyl)-imidazole-4-carboxamide. Phosphoribosyl-AMP + H2O <=> 5-(5-Phospho-D-ribosylaminoformimino)-1-(5-phosphoribosyl)-imidazole-4-carboxamide (R04037, EC 3.5.4.19). Catalysed by phosphoribosyl-AMP cyclohydrolase: hisI (I0D68_07525).
4. 5-(5-Phospho-D-ribosylaminoformimino)-1-(5-phosphoribosyl)-imidazole-4-carboxamide <=> N-(5'-Phospho-D-1'-ribulosylformimino)-5-amino-1-(5''-phospho-D-ribosyl)-4-imidazolecarboxamide (R04640, EC 5.3.1.16). Catalysed by phosphoribosylformimino-5-aminoimidazole carboxamide ribotide isomerase: hisA (I0D68_07740).
5. N-(5'-Phospho-D-1'-ribulosylformimino)-5-amino-1-(5''-phospho-D-ribosyl)-4-imidazolecarboxamide => D-erythro-1-(Imidazol-4-yl)glycerol 3-phosphate. N-(5'-Phospho-D-1'-ribulosylformimino)-5-amino-1-(5''-phospho-D-ribosyl)-4-imidazolecarboxamide + L-Glutamine <=> D-erythro-1-(Imidazol-4-yl)glycerol 3-phosphate + 1-(5'-Phosphoribosyl)-5-amino-4-imidazolecarboxamide + L-Glutamate (R04558, EC 4.3.2.10). Catalysed by imidazole glycerol-phosphate synthase subunit HisF: hisF (I0D68_07735); imidazole glycerol-phosphate synthase subunit HisH: hisH (I0D68_07750).
6. D-erythro-1-(Imidazol-4-yl)glycerol 3-phosphate => 3-(Imidazol-4-yl)-2-oxopropyl phosphate. D-erythro-1-(Imidazol-4-yl)glycerol 3-phosphate <=> 3-(Imidazol-4-yl)-2-oxopropyl phosphate + H2O (R03457, EC 4.2.1.19). Catalysed by imidazoleglycerol-phosphate dehydratase: hisB (I0D68_07755).
7. 3-(Imidazol-4-yl)-2-oxopropyl phosphate => L-Histidinol phosphate. Reaction R03243.
8. L-Histidinol phosphate => L-Histidinol. Reaction R03013.
9. L-Histidinol => L-Histidinal. Reaction R03012.
10. L-Histidinal => L-Histidine. Reaction R01163.

Reaction sequence 3 (genes listed for only part of it):
1. Glycerone phosphate <=> D-Glyceraldehyde 3-phosphate. Reaction R01015.
2. D-Glyceraldehyde 3-phosphate <=> 3-Phospho-D-glyceroyl phosphate. D-Glyceraldehyde 3-phosphate + Orthophosphate + NAD+ <=> 3-Phospho-D-glyceroyl phosphate + NADH + H+ (R01061, EC 1.2.1.12). Catalysed by glyceraldehyde 3-phosphate dehydrogenase (phosphorylating): I0D68_01665, I0D68_02525, gap (I0D68_21810).
3. 3-Phospho-D-glyceroyl phosphate <=> 3-Phospho-D-glycerate. ATP + 3-Phospho-D-glycerate <=> ADP + 3-Phospho-D-glyceroyl phosphate (R01512, EC 2.7.2.3). Catalysed by phosphoglycerate kinase: I0D68_11095.
4. 3-Phospho-D-glycerate <=> 2-Phospho-D-glycerate. 2-Phospho-D-glycerate <=> 3-Phospho-D-glycerate (R01518, EC 5.4.2.12). Catalysed by 2,3-bisphosphoglycerate-independent phosphoglycerate mutase: I0D68_07705, I0D68_21725.
5. 2-Phospho-D-glycerate <=> Phosphoenolpyruvate. 2-Phospho-D-glycerate <=> Phosphoenolpyruvate + H2O (R00658, EC 4.2.1.11). Catalysed by enolase 1/2/3: eno (I0D68_15955).
6. Phosphoenolpyruvate => Pyruvate. ATP + Pyruvate <=> ADP + Phosphoenolpyruvate (R00200, EC 2.7.1.40). Catalysed by pyruvate kinase: pyk (I0D68_21590), pyk (I0D68_21740).

Reaction sequence 4 (genes listed for only part of it):
1. L-Glutamate => N-Acetyl-L-glutamate. Acetyl-CoA + L-Glutamate <=> CoA + N-Acetyl-L-glutamate (R00259, EC 2.3.1.1). Catalysed by amino-acid N-acetyltransferase: argA (I0D68_08130).
2. N-Acetyl-L-glutamate => N-Acetyl-L-glutamate 5-phosphate. ATP + N-Acetyl-L-glutamate <=> ADP + N-Acetyl-L-glutamate 5-phosphate (R02649, EC 2.7.2.8). Catalysed by acetylglutamate kinase: argB (I0D68_08610).
3. N-Acetyl-L-glutamate 5-phosphate => N-Acetyl-L-glutamate 5-semialdehyde. N-Acetyl-L-glutamate 5-semialdehyde + Orthophosphate + NADP+ <=> N-Acetyl-L-glutamate 5-phosphate + NADPH + H+ (R03443, EC 1.2.1.38). Catalysed by N-acetyl-gamma-glutamyl-phosphate reductase: I0D68_11990.
4. N-Acetyl-L-glutamate 5-semialdehyde => N-Acetylornithine. Reaction R02283.
5. N-Acetylornithine => L-Ornithine. N-Acetylornithine + H2O <=> Acetate + L-Ornithine (R00669, EC 3.5.1.16). Catalysed by acetylornithine deacetylase: argE (I0D68_08135).

Reaction sequence 5 (genes listed for only part of it):
1. D-Fructose 6-phosphate + D-Glyceraldehyde 3-phosphate <=> D-Erythrose 4-phosphate + D-Xylulose 5-phosphate (R01067, EC 2.2.1.1). Catalysed by transketolase: tkt (I0D68_11085).
2. D-Erythrose 4-phosphate + D-Fructose 6-phosphate <=> Sedoheptulose 7-phosphate + D-Glyceraldehyde 3-phosphate. Sedoheptulose 7-phosphate + D-Glyceraldehyde 3-phosphate <=> D-Erythrose 4-phosphate + D-Fructose 6-phosphate (R08575, EC 2.2.1.2). Catalysed by transaldolase: tal (I0D68_00885).
3. Sedoheptulose 7-phosphate + D-Glyceraldehyde 3-phosphate <=> D-Ribose 5-phosphate + D-Xylulose 5-phosphate (R01641, EC 2.2.1.1). Catalysed by transketolase: tkt.
4. D-Xylulose 5-phosphate <=> D-Ribulose 5-phosphate. D-Ribulose 5-phosphate <=> D-Xylulose 5-phosphate (R01529, EC 5.1.3.1). Catalysed by ribulose-phosphate 3-epimerase: rpe (I0D68_11905).
5. D-Ribulose 5-phosphate <=> D-Ribose 5-phosphate. Reaction R01056.

Reaction sequence 6 (genes listed for only part of it):
1. 3-Phospho-D-glycerate <=> 3-Phosphonooxypyruvate. 3-Phospho-D-glycerate + NAD+ <=> 3-Phosphonooxypyruvate + NADH + H+ (R01513, EC 1.1.1.95). Catalysed by D-3-phosphoglycerate dehydrogenase / 2-oxoglutarate reductase: serA (I0D68_10280).
2. 3-Phosphonooxypyruvate <=> O-Phospho-L-serine. Reaction R04173.
3. O-Phospho-L-serine => L-Serine. O-Phospho-L-serine + H2O <=> L-Serine + Orthophosphate (R00582, EC 3.1.3.3). Catalysed by phosphoserine phosphatase: serB (I0D68_06975).

Reaction sequence 7 (genes listed for only part of it):
1. Oxaloacetate + Acetyl-CoA => Citrate. Reaction R00351.
2. Citrate => Isocitrate. Citrate <=> cis-Aconitate + H2O (R01325, EC 4.2.1.3). Catalysed by aconitate hydratase 2 / 2-methylisocitrate dehydratase: acnB (I0D68_19170). Then: Isocitrate <=> cis-Aconitate + H2O (R01900, EC 4.2.1.3). Catalysed by aconitate hydratase 2 / 2-methylisocitrate dehydratase: acnB. Alternatively: Citrate <=> Isocitrate (R01324, EC 4.2.1.3). Catalysed by aconitate hydratase 2 / 2-methylisocitrate dehydratase: acnB.
3. Isocitrate => 2-Oxoglutarate. Isocitrate + NADP+ <=> Oxalosuccinate + NADPH + H+ (R01899, EC 1.1.1.42). Catalysed by isocitrate dehydrogenase: icd (I0D68_19815). Then: Oxalosuccinate <=> 2-Oxoglutarate + CO2 (R00268, EC 1.1.1.42). Catalysed by isocitrate dehydrogenase: icd. Alternatively: Isocitrate + NADP+ <=> 2-Oxoglutarate + CO2 + NADPH + H+ (R00267, EC 1.1.1.42). Catalysed by isocitrate dehydrogenase: icd.

Reaction sequence 8 (genes listed for only part of it):
1. Carbamoyl phosphate + L-Ornithine => L-Citrulline. Carbamoyl phosphate + L-Ornithine <=> Orthophosphate + L-Citrulline (R01398, EC 2.1.3.3). Catalysed by ornithine carbamoyltransferase: argF (I0D68_02780).
2. L-Citrulline + L-Aspartate => N-(L-Arginino)succinate. Reaction R01954.
3. N-(L-Arginino)succinate => L-Arginine + Fumarate. N-(L-Arginino)succinate <=> Fumarate + L-Arginine (R01086, EC 4.3.2.1). Catalysed by argininosuccinate lyase: argH (I0D68_08385).

Further reactions:
- Pyruvate => (S)-2-Acetolactate. (S)-2-Acetolactate + CO2 <=> 2 Pyruvate (R00226, EC 2.2.1.6). Catalysed by acetolactate synthase I/III small subunit: ilvN (I0D68_05530).
- (S)-2-Acetolactate <=> 3-Hydroxy-3-methyl-2-oxobutanoic acid (R05071, EC 1.1.1.86). Catalysed by ketol-acid reductoisomerase: ilvC (I0D68_05520).
- 3-Hydroxy-3-methyl-2-oxobutanoic acid => (R)-2,3-Dihydroxy-3-methylbutanoate. (R)-2,3-Dihydroxy-3-methylbutanoate + NADP+ <=> 3-Hydroxy-3-methyl-2-oxobutanoic acid + NADPH + H+ (R04440, EC 1.1.1.86). Catalysed by ketol-acid reductoisomerase: ilvC.
- 2-Oxobutanoate => (S)-2-Aceto-2-hydroxybutanoate. Pyruvate + 2-Oxobutanoate <=> (S)-2-Aceto-2-hydroxybutanoate + CO2 (R08648, EC 2.2.1.6). Catalysed by acetolactate synthase I/III small subunit: ilvN.
- (S)-2-Aceto-2-hydroxybutanoate <=> (R)-3-Hydroxy-3-methyl-2-oxopentanoate (R05069, EC 1.1.1.86). Catalysed by ketol-acid reductoisomerase: ilvC.
- (R)-3-Hydroxy-3-methyl-2-oxopentanoate => (R)-2,3-Dihydroxy-3-methylpentanoate. (R)-2,3-Dihydroxy-3-methylpentanoate + NADP+ <=> (R)-3-Hydroxy-3-methyl-2-oxopentanoate + NADPH + H+ (R05068, EC 1.1.1.86). Catalysed by ketol-acid reductoisomerase: ilvC.
- L-Aspartate 4-semialdehyde => L-Homoserine. L-Homoserine + NAD+ <=> L-Aspartate 4-semialdehyde + NADH + H+ (R01773, EC 1.1.1.3). Catalysed by homoserine dehydrogenase: I0D68_15465.
- L-Aspartate 4-semialdehyde => L-Homoserine. L-Homoserine + NADP+ <=> L-Aspartate 4-semialdehyde + NADPH + H+ (R01775, EC 1.1.1.3). Catalysed by homoserine dehydrogenase: I0D68_15465.
- L-Homoserine => O-Phospho-L-homoserine. ATP + L-Homoserine <=> ADP + O-Phospho-L-homoserine (R01771, EC 2.7.1.39). Catalysed by homoserine kinase type II: I0D68_09955.
- N-Acetyl-L-citrulline => L-Citrulline. N-Acetyl-L-citrulline + H2O <=> Acetate + L-Citrulline (R09107, EC 3.5.1.16). Catalysed by acetylornithine deacetylase: argE.
- Phosphoenolpyruvate + D-Erythrose 4-phosphate => 2-Dehydro-3-deoxy-D-arabino-heptonate 7-phosphate. Phosphoenolpyruvate + D-Erythrose 4-phosphate + H2O <=> 2-Dehydro-3-deoxy-D-arabino-heptonate 7-phosphate + Orthophosphate (R01826, EC 2.5.1.54). Catalysed by 3-deoxy-7-phosphoheptulonate synthase: I0D68_20780.
- 3-Dehydroquinate => 3-Dehydroshikimate. 3-Dehydroquinate <=> 3-Dehydroshikimate + H2O (R03084, EC 4.2.1.10). Catalysed by 3-dehydroquinate dehydratase II: aroQ (I0D68_06680).
- 3-Dehydroshikimate => Shikimate. Shikimate + NADP+ <=> 3-Dehydroshikimate + NADPH + H+ (R02413, EC 1.1.1.25). Catalysed by shikimate dehydrogenase: aroE (I0D68_09655).
- L-Threonine => 2-Oxobutanoate. L-Threonine <=> 2-Oxobutanoate + Ammonia (R00996, EC 4.3.1.19). Catalysed by threonine dehydratase: eutB (I0D68_08800).
- L-Methionine => S-Adenosyl-L-methionine. Orthophosphate + Diphosphate + S-Adenosyl-L-methionine <=> ATP + L-Methionine + H2O (R00177, EC 2.5.1.6). Catalysed by S-adenosylmethionine synthetase: I0D68_11075.
- L-Cystathionine => L-Cysteine. L-Cystathionine + H2O <=> L-Cysteine + Ammonia + 2-Oxobutanoate (R01001, EC 4.4.1.1). Catalysed by cystathionine gamma-lyase: I0D68_01025.
- Chorismate => Anthranilate. Chorismate + Ammonia <=> Anthranilate + Pyruvate + H2O (R00985, EC 4.1.3.27). Catalysed by anthranilate synthase component I: I0D68_11915.
- Chorismate => Anthranilate. Chorismate + L-Glutamine <=> Anthranilate + Pyruvate + L-Glutamate (R00986, EC 4.1.3.27). Catalysed by anthranilate synthase component I: I0D68_11915.
- Anthranilate => N-(5-Phospho-D-ribosyl)anthranilate. N-(5-Phospho-D-ribosyl)anthranilate + Diphosphate <=> Anthranilate + 5-Phospho-alpha-D-ribose 1-diphosphate (R01073, EC 2.4.2.18). Catalysed by anthranilate phosphoribosyltransferase: trpD (I0D68_11925).
- Indoleglycerol phosphate => L-Tryptophan. L-Serine + Indoleglycerol phosphate <=> L-Tryptophan + D-Glyceraldehyde 3-phosphate + H2O (R02722, EC 4.2.1.20). Catalysed by tryptophan synthase beta chain: trpB (I0D68_09730).
- D-Fructose 1,6-bisphosphate <=> D-Glyceraldehyde 3-phosphate. D-Fructose 1,6-bisphosphate <=> Glycerone phosphate + D-Glyceraldehyde 3-phosphate (R01068, EC 4.1.2.13). Catalysed by fructose-bisphosphate aldolase, class II: fba (I0D68_11100).
- L-Glutamate => L-Glutamyl 5-phosphate. ATP + L-Glutamate <=> ADP + L-Glutamyl 5-phosphate (R00239, EC 2.7.2.11). Catalysed by glutamate 5-kinase: I0D68_13330.
- (R)-2-Methylmalate => 2-Methylmaleate. (R)-2-Methylmalate <=> 2-Methylmaleate + H2O (R03896, EC 4.2.1.35). Catalysed by 3-isopropylmalate/(R)-2-methylmalate dehydratase large subunit: leuC (I0D68_18305).
- 2-Methylmaleate => D-erythro-3-Methylmalate. 2-Methylmaleate + H2O <=> D-erythro-3-Methylmalate (R03898, EC 4.2.1.35). Catalysed by 3-isopropylmalate/(R)-2-methylmalate dehydratase large subunit: leuC.
- Phenylpyruvate => L-Phenylalanine. L-Phenylalanine + 2-Oxoglutarate <=> Phenylpyruvate + L-Glutamate (R00694, EC 2.6.1.57). Catalysed by aromatic-amino-acid transaminase: I0D68_18220.
- 3-(4-Hydroxyphenyl)pyruvate => L-Tyrosine. L-Tyrosine + 2-Oxoglutarate <=> 3-(4-Hydroxyphenyl)pyruvate + L-Glutamate (R00734, EC 2.6.1.57). Catalysed by aromatic-amino-acid transaminase: I0D68_18220.
- Prephenate => L-Arogenate. Oxaloacetate + L-Arogenate <=> L-Aspartate + Prephenate (R01731, EC 2.6.1.57). Catalysed by aromatic-amino-acid transaminase: I0D68_18220.
- O-Acetyl-L-serine + Hydrogen sulfide => L-Cysteine. O-Acetyl-L-serine + Hydrogen sulfide <=> L-Cysteine + Acetate (R00897, EC 2.5.1.47). Catalysed by cysteine synthase: I0D68_02540, I0D68_20550.
- Pyruvate => Oxaloacetate. ATP + Pyruvate + HCO3- <=> ADP + Orthophosphate + Oxaloacetate (R00344, EC 6.4.1.1). Catalysed by pyruvate carboxylase subunit B: oadA (I0D68_09175).
- alpha-Isopropylmalate => (2R,3S)-3-Isopropylmalate. (2R,3S)-3-Isopropylmalate <=> alpha-Isopropylmalate (R10170, EC 4.2.1.33). Catalysed by 3-isopropylmalate/(R)-2-methylmalate dehydratase large subunit: leuC.
- L-Glutamate => L-Glutamine. ATP + L-Glutamate + Ammonia <=> ADP + Orthophosphate + L-Glutamine (R00253, EC 6.3.1.2). Catalysed by glutamine synthetase: glnA (I0D68_07655), I0D68_10205, I0D68_10545.
- L-Threonine <=> Glycine. L-Threonine <=> Glycine + Acetaldehyde (R00751, EC 4.1.2.48). Catalysed by threonine aldolase: I0D68_11410, ltaE (I0D68_17550).
- Glycine <=> L-Serine. 5,10-Methylenetetrahydrofolate + Glycine + H2O <=> Tetrahydrofolate + L-Serine (R00945, EC 2.1.2.1). Catalysed by glycine hydroxymethyltransferase: I0D68_00565, I0D68_04880, I0D68_11420, I0D68_13255.
- L-Serine => Pyruvate. L-Serine <=> Pyruvate + Ammonia (R00220, EC 4.3.1.17, 4.3.1.19). Catalysed by L-serine dehydratase: I0D68_00605, I0D68_04740, I0D68_11260; threonine dehydratase: eutB.
- O-Phospho-L-serine => L-Cysteine. O-Phospho-L-serine + Hydrogen sulfide <=> L-Cysteine + Orthophosphate (R07274, EC 2.5.1.47). Catalysed by cysteine synthase: I0D68_02540, I0D68_20550.
- L-Phenylalanine => L-Tyrosine. Tetrahydrobiopterin + L-Phenylalanine + Oxygen <=> Dihydrobiopterin + L-Tyrosine + H2O (R01795, EC 1.14.16.1). Catalysed by phenylalanine-4-hydroxylase: I0D68_21655.

The pathway described above: Biosynthesis of amino acids - Pseudomonas lalucatii
KEGG pathway plau01230
Class: Pathway map

This map presents a modular architecture of the biosynthesis pathways of twenty amino acids, which may be viewed as consisting of the core part and its extensions. The core part is the KEGG module for conversion of three-carbon compounds from glyceraldehyde-3P to pyruvate, together with the pathways around serine and glycine. This KEGG module is the most conserved one in the KEGG MODULE database and is found in almost all the completely sequenced genomes. The extensions are the pathways containing the reaction modules RM001, RM033, RM032, and RM002 for biosynthesis of branched-chain amino acids (left) and basic amino acids (bottom), and the pathways for biosynthesis of histidine and aromatic amino acids (top right). It is interesting to note that the so-called essential amino acids that cannot be synthesized in human and other organisms generally appear in these extensions. Furthermore, the bottom extension of basic amino acids appears to be most divergent containing multiple pathways for lysine biosynthesis and multiple gene sets for arginine biosynthesis.
